desferrioxamine B biosynthesis in Streptomyces albus J1074
Subsystem of META-1 (Salb-GEM), a genome-scale metabolic model of Streptomyces albus J1074. It holds 3 reactions and 4 genes.

reaction | equation | compartment | EC | gene rule | PMID
LYSDECARBOX-RXN: lysine decarboxylase;L-lysine decarboxylase | L-lysine + H+ => cadaverine + CO2 | system | 4.1.1.18 | AGI90523.1 | -
RXN-10995: cadaverine hydroxylase | cadaverine + A(H2) + oxygen => an oxidized electron carrier + N-hydroxycadaverine + H+ + H2O | system | - | AGI90522.1 | 15600304
RXN-10996: hydroxycadaverine acyl transferase;hydroxycadaverine succinyl-transferase | N-hydroxycadaverine + succinyl-CoA => CoA + N-hydroxy-N-succinylcadaverine | system | - | AGI88597.1 or AGI90521.1 | 15600304

Genes: AGI88597.1, AGI90521.1, AGI90522.1, AGI90523.1